Drug metabolism - cytochrome P450 in an organism or community that the file does not name
Subsystem of FNEF8-bin_25_2_model_KBase_model (celawson87/reverseEcology), a genome-scale metabolic model of an organism or community that the file does not name. It holds 3 reactions and 5 genes.
The model file names no subsystems; reactions are grouped by the subsystem or pathway that their identifiers have in BiGG, VMH, KEGG or MetaCyc, so a group may be only a fragment of its pathway.

- NAD + 4-Hydroxy-5-phenyltetrahydro-1,3-oxazin-2-one <=> NADH + H+ + 5-Phenyl-1,3-oxazinane-2,4-dione in the cytosol_0. 4-hydroxy-5-phenyltetrahydro-1,3-oxazin-2-one:NAD+ oxidoreductase (EC 1.1.1.1), encoded by FNEF8-bin_25_2.CDS.5526 or FNEF8-bin_25_2.CDS.7750 or FNEF8-bin_25_2.CDS.5602 or FNEF8-bin_25_2.CDS.9678 or FNEF8-bin_25_2.CDS.7944.
- NADH + H+ + Aldophosphamide <=> NAD + Alcophosphamide in the cytosol_0. alcophosphamide:NAD+ oxidoreductase (EC 1.1.1.1), encoded by FNEF8-bin_25_2.CDS.7750 or FNEF8-bin_25_2.CDS.5526 or FNEF8-bin_25_2.CDS.5602 or FNEF8-bin_25_2.CDS.9678 or FNEF8-bin_25_2.CDS.7944.
- NAD + 2-Phenyl-1,3-propanediol monocarbamate <=> NADH + H+ + 3-Carbamoyl-2-phenylpropionaldehyde in the cytosol_0. 2-phenyl-1,3-propanediol monocarbamate:NAD+ oxidoreductase (EC 1.1.1.1), encoded by FNEF8-bin_25_2.CDS.7944 or FNEF8-bin_25_2.CDS.9678 or FNEF8-bin_25_2.CDS.5602 or FNEF8-bin_25_2.CDS.7750 or FNEF8-bin_25_2.CDS.5526.

Genes: FNEF8-bin_25_2.CDS.5526, FNEF8-bin_25_2.CDS.7750, FNEF8-bin_25_2.CDS.5602, FNEF8-bin_25_2.CDS.9678, FNEF8-bin_25_2.CDS.7944